KBase model GCF_000348785.1: Valine, leucine and isoleucine biosynthesis
Organism: Ilumatobacter coccineus YM16-304
8 reactions and 6 genes.
The model file names no subsystems; reactions are grouped by the subsystem or pathway that their identifiers have in BiGG, VMH, KEGG or MetaCyc, so a group may be only a fragment of its pathway.

- H2O + Acetyl-CoA + 3-Methyl-2-oxobutanoate => CoA + H+ + 2-Isopropylmalate in the cytosol. acetyl-CoA:3-methyl-2-oxobutanoate C-acetyltransferase (thioester-hydrolysing, carboxymethyl-forming) (EC 2.3.3.13, 4.1.3.12), encoded by YM304_RS06380.
- 2-Isopropylmalate <=> H2O + 2-Isopropylmaleate in the cytosol. 2-Isopropylmalate hydro-lyase (EC 4.2.1.33), encoded by YM304_RS06430 or YM304_RS06435 or (YM304_RS06435 and YM304_RS06430).
- 3-Isopropylmalate <=> H2O + 2-Isopropylmaleate in the cytosol. 3-Isopropylmalate hydro-lyase (EC 4.2.1.33), encoded by YM304_RS06430 or YM304_RS06435 or (YM304_RS06430 and YM304_RS06435).
- 2-Aceto-2-hydroxybutanoate <=> (R)-3-Hydroxy-3-methyl-2-oxopentanoate in the cytosol. (S)-2-Aceto-2-hydroxybutanoate:NADP+ oxidoreductase (isomerizing) (EC 1.1.1.86, 5.4.99.3), encoded by YM304_RS05735.
- NADP + 2,3-Dihydroxy-3-methylvalerate <=> NADPH + H+ + (R)-3-Hydroxy-3-methyl-2-oxopentanoate in the cytosol. (R)-2,3-Dihydroxy-3-methylpentanoate:NADP+ oxidoreductase (isomerizing) (EC 1.1.1.86), encoded by YM304_RS05735.
- NAD + 3-Isopropylmalate <=> NADH + H+ + 2-isopropyl-3-oxosuccinate in the cytosol. 3-Isopropylmalate:NAD+ oxidoreductase (EC 1.1.1.85), encoded by YM304_RS06505.
- 2,3-Dihydroxy-3-methylvalerate => H2O + 3MOP in the cytosol. (R)-2,3-Dihydroxy-3-methylpentanoate hydro-lyase (EC 4.2.1.9), encoded by YM304_RS16880.
- NADP + 2,3-Dihydroxy-isovalerate <=> NADPH + H+ + 2-Oxo-3-hydroxyisovalerate in the cytosol. (R)-2,3-Dihydroxy-3-methylbutanoate:NADP+ oxidoreductase (isomerizing) (EC 1.1.1.86), encoded by YM304_RS05735.

Genes: YM304_RS06380, YM304_RS05735, YM304_RS06430, YM304_RS06435, YM304_RS06505, YM304_RS16880